SRR9205712.asm1 (Gibbons-Lab/2021_microbiome_course_data): Glyoxylate and dicarboxylate metabolism
Organism: an organism or community that the file does not name
3 reactions and 5 genes.
The model file names no subsystems; reactions are grouped by the subsystem or pathway that their identifiers have in BiGG, VMH, KEGG or MetaCyc, so a group may be only a fragment of its pathway.

1. 2-dehydro-3-deoxy-phosphogluconate aldolase, EC 4.1.3.16, 4.1.3.42
   4 Hydroxy 2 oxoglutarate <-> Glyoxylate + Pyruvate  (cytosol)
   Genes: k141_128_41

2. Glyoxylate oxidase
   Glyoxylate + H2O + NAD+ -> 2 H+ + NADH + Oxalate  (cytosol)
   Genes: k141_67_43

3. (3R)-3-Hydroxybutanoyl-CoA hydro-lyase, EC 4.2.1.55
   (R)-3-Hydroxybutyryl-CoA <-> Crotonoyl-CoA + H2O  (cytosol)
   Genes: k141_12_46 or k141_57_143 or k141_6_39